Metabolic pathways - Epinephelus fuscoguttatus (brown-marbled grouper) (part 4 of 13)
KEGG pathway efo01100
Organism: Epinephelus fuscoguttatus (brown-marbled grouper) (Eukaryotes > Animals > Fishes > other Teleostei)
Projected from a reference pathway through KEGG orthologs, so not all of it need apply to this organism.

Guanine ribonucleotide biosynthesis, IMP => GDP,GTP (module M00050, complete in this genome)
(2) Xanthosine 5'-phosphate <=> GMP. ATP + Xanthosine 5'-phosphate + Ammonia <=> AMP + Diphosphate + GMP (R01230, EC 6.3.5.2). Catalysed by GMP synthase (glutamine-hydrolysing): gmps (125888851). Alternatively: ATP + Xanthosine 5'-phosphate + L-Glutamine + H2O <=> AMP + Diphosphate + GMP + L-Glutamate (R01231, EC 6.3.5.2). Catalysed by GMP synthase (glutamine-hydrolysing): gmps.
(3) GMP <=> GDP. ATP + GMP <=> ADP + GDP (R00332, EC 2.7.4.8). Catalysed by guanylate kinase: guk1b (125895481), guk1a (125901758).
(4) GDP <=> GTP. ATP + GDP <=> ADP + GTP (R00330, EC 2.7.4.6). Catalysed by nucleoside-diphosphate kinase: nme3, nme4, 125879643, 125880899, nme7, nme6; adenylate/nucleoside-diphosphate kinase: ak9.

Pyrimidine ribonucleotide biosynthesis, UMP => UDP/UTP,CDP/CTP (module M00052, complete in this genome)
(1) UMP <=> UDP. ATP + UMP <=> ADP + UDP (R00158, EC 2.7.4.14). Catalysed by UMP-CMP kinase: cmpk1 (125902337); UMP-CMP kinase 2, mitochondrial: cmpk2 (125901137).
(2) UDP <=> UTP. ATP + UDP <=> ADP + UTP (R00156, EC 2.7.4.6). Catalysed by nucleoside-diphosphate kinase: nme3, nme4, 125879643, 125880899, nme7, nme6; adenylate/nucleoside-diphosphate kinase: ak9.
(3) UTP <=> CTP. ATP + UTP + Ammonia <=> ADP + Orthophosphate + CTP (R00571, EC 6.3.4.2). Catalysed by CTP synthase: 125892907, ctps1a (125905005). Alternatively: ATP + UTP + L-Glutamine + H2O <=> ADP + Orthophosphate + CTP + L-Glutamate (R00573, EC 6.3.4.2). Catalysed by CTP synthase: 125892907, ctps1a.
(4) CTP <=> CDP. ATP + CDP <=> ADP + CTP (R00570, EC 2.7.4.6). Catalysed by nucleoside-diphosphate kinase: nme3, nme4, 125879643, 125880899, nme7, nme6; adenylate/nucleoside-diphosphate kinase: ak9.

C1-unit interconversion, eukaryotes (module M00141, complete in this genome)
(1) Tetrahydrofolate <=> 5,10-Methylenetetrahydrofolate. 5,10-Methylenetetrahydrofolate + Glycine + H2O <=> Tetrahydrofolate + L-Serine (R00945, EC 2.1.2.1). Catalysed by glycine hydroxymethyltransferase: shmt1 (125879244), 125891958, shmt2 (125895395).
(2) 5,10-Methylenetetrahydrofolate <=> 5,10-Methenyltetrahydrofolate. 5,10-Methylenetetrahydrofolate + NADP+ <=> 5,10-Methenyltetrahydrofolate + NADPH (R01220, EC 1.5.1.5). Catalysed by methylenetetrahydrofolate dehydrogenase (NADP+) / methenyltetrahydrofolate cyclohydrolase / formyltetrahydrofolate synthetase: mthfd1b (125900454). Alternatively: 5,10-Methylenetetrahydrofolate + NAD+ <=> 5,10-Methenyltetrahydrofolate + NADH (R01218, EC 1.5.1.15). Catalysed by methylenetetrahydrofolate dehydrogenase(NAD+) / 5,10-methenyltetrahydrofolate cyclohydrolase: 125890414, mthfd2 (125890501).
(3) 5,10-Methenyltetrahydrofolate <=> 10-Formyltetrahydrofolate. 5,10-Methenyltetrahydrofolate + H2O <=> 10-Formyltetrahydrofolate + H+ (R01655, EC 3.5.4.9). Catalysed by methylenetetrahydrofolate dehydrogenase (NADP+) / methenyltetrahydrofolate cyclohydrolase / formyltetrahydrofolate synthetase: mthfd1b; methylenetetrahydrofolate dehydrogenase(NAD+) / 5,10-methenyltetrahydrofolate cyclohydrolase: 125890414, mthfd2.
(4) 10-Formyltetrahydrofolate <=> Tetrahydrofolate. Tetrahydrofolate + Formate + ATP <=> ADP + Orthophosphate + 10-Formyltetrahydrofolate (R00943, EC 6.3.4.3). Catalysed by methylenetetrahydrofolate dehydrogenase (NADP+) / methenyltetrahydrofolate cyclohydrolase / formyltetrahydrofolate synthetase: mthfd1b; monofunctional C1-tetrahydrofolate synthase, mitochondrial: mthfd1l (125897258).

Coenzyme A biosynthesis, pantothenate => CoA (module M00120, complete in this genome)
(1) Pantothenate <=> D-4'-Phosphopantothenate. ATP + Pantothenate <=> ADP + D-4'-Phosphopantothenate (R03018, EC 2.7.1.33). Catalysed by type II pantothenate kinase: pank2 (125900864), pank1a (125903294).
(2) D-4'-Phosphopantothenate <=> (R)-4'-Phosphopantothenoyl-L-cysteine. ATP + D-4'-Phosphopantothenate + L-Cysteine <=> AMP + Diphosphate + (R)-4'-Phosphopantothenoyl-L-cysteine (R04230, EC 6.3.2.51). Catalysed by phosphopantothenate---cysteine ligase (ATP): ppcs (125893141).
(3) (R)-4'-Phosphopantothenoyl-L-cysteine <=> Pantetheine 4'-phosphate. (R)-4'-Phosphopantothenoyl-L-cysteine <=> Pantetheine 4'-phosphate + CO2 (R03269, EC 4.1.1.36). Catalysed by phosphopantothenoylcysteine decarboxylase: ppcdc (125887377).
(4) Pantetheine 4'-phosphate <=> Dephospho-CoA. ATP + Pantetheine 4'-phosphate <=> Diphosphate + Dephospho-CoA (R03035, EC 2.7.7.3). Catalysed by phosphopantetheine adenylyltransferase / dephospho-CoA kinase: coasy (125880830).
(5) Dephospho-CoA <=> CoA. ATP + Dephospho-CoA <=> ADP + CoA (R00130, EC 2.7.1.24). Catalysed by dephospho-CoA kinase: dcakd (125881038); phosphopantetheine adenylyltransferase / dephospho-CoA kinase: coasy.

Sphingosine biosynthesis (module M00099, complete in this genome)
(1) Palmitoyl-CoA <=> 3-Dehydrosphinganine. Palmitoyl-CoA + L-Serine <=> 3-Dehydrosphinganine + CoA + CO2 (R01281, EC 2.3.1.50). Catalysed by serine palmitoyltransferase: sptlc2b (125897074), sptlc2a (125900398), sptlc3 (125903712), sptlc1 (125905830).
(2) 3-Dehydrosphinganine <=> Sphinganine. Sphinganine + NADP+ <=> 3-Dehydrosphinganine + NADPH + H+ (R02978, EC 1.1.1.102). Catalysed by 3-dehydrosphinganine reductase: kdsr (125902181).
(3) Sphinganine <=> Dihydroceramide. Acyl-CoA + Sphinganine <=> CoA + Dihydroceramide (R06517, EC 2.3.1.291, 2.3.1.297, 2.3.1.298, 2.3.1.299). Catalysed by sphingoid base N-stearoyltransferase: cers1 (125895282); sphingoid base N-palmitoyltransferase: cers5 (125889337), 125891306, cers6 (125899476); very-long-chain ceramide synthase: 125893374, 125895612, 125902189, cers2a (125904670); very-long-chain ceramide synthase / ultra-long-chain ceramide synthase: cers3b (125887456), cers3a (125905346).
(4) Dihydroceramide <=> N-Acylsphingosine. Dihydroceramide + 2 Ferrocytochrome b5 + Oxygen + 2 H+ <=> N-Acylsphingosine + 2 Ferricytochrome b5 + 2 H2O (R06519, EC 1.14.19.17). Catalysed by sphingolipid 4-desaturase/C4-monooxygenase: degs2 (125900631), degs1 (125903997).
(5) N-Acylsphingosine <=> Sphingosine. N-Acylsphingosine + H2O <=> Fatty acid + Sphingosine (R01494, EC 3.5.1.23). Catalysed by alkaline ceramidase: acer2 (125885827), acer1 (125896390); acid ceramidase: asah1b (125885453); neutral ceramidase: asah2 (125881203).

N-glycan precursor trimming (module M00073, complete in this genome)
(1) (Glc)3 (GlcNAc)2 (Man)9 (Asn)1 <=> (Glc)2 (GlcNAc)2 (Man)9 (Asn)1. H2O + G00009 <=> beta-D-Glucose + G00171 (R05979, EC 3.2.1.106). Catalysed by mannosyl-oligosaccharide glucosidase: mogs (125886222).
(2) (Glc)2 (GlcNAc)2 (Man)9 (Asn)1 <=> (Glc)1 (GlcNAc)2 (Man)9 (Asn)1. H2O + G00171 <=> D-Glucose + G00010 (R05980, EC 3.2.1.207). Catalysed by mannosyl-oligosaccharide alpha-1,3-glucosidase: ganabb (125894147).
(3) (Glc)1 (GlcNAc)2 (Man)9 (Asn)1 <=> (GlcNAc)2 (Man)9 (Asn)1. H2O + G00010 <=> D-Glucose + G00011 (R05981, EC 3.2.1.207). Catalysed by mannosyl-oligosaccharide alpha-1,3-glucosidase: ganabb.
(4) (GlcNAc)2 (Man)9 (Asn)1 <=> (GlcNAc)2 (Man)8 (Asn)1. H2O + G00011 <=> D-Mannose + G10694 (R06722, EC 3.2.1.209). Catalysed by endoplasmic reticulum Man9GlcNAc2 1,2-alpha-mannosidase: man1b1b (125890950), man1b1a (125905925).
(5) (GlcNAc)2 (Man)8 (Asn)1 <=> (GlcNAc)2 (Man)5 (Asn)1. G10694 + 3 H2O <=> G00012 + 3 D-Mannose (R12479, EC 3.2.1.113). Catalysed by mannosyl-oligosaccharide alpha-1,2-mannosidase: 125892532, man1a1 (125896784), man1a2 (125900190).

Keratan sulfate degradation (module M00079, complete in this genome)
(1) Keratan sulfate <=> (Gal)2 (GlcNAc)2 (S)3. Reaction R07805. No gene is listed for this step.
(2) (Gal)2 (GlcNAc)2 (S)3 <=> (Gal)2 (GlcNAc)2 (S)2. G01945 + H2O <=> G01977 + Sulfate (R07806, EC 3.1.6.4). Catalysed by N-acetylgalactosamine-6-sulfatase: galns (125902169).
(3) (Gal)2 (GlcNAc)2 (S)2 <=> (Gal)1 (GlcNAc)2 (S)2. G01977 + H2O <=> G13073 + D-Galactose (R07807, EC 3.2.1.23). Catalysed by beta-galactosidase: glb1 (125884362).
(4) (Gal)1 (GlcNAc)2 (S)2 <=> (Gal)1 (GlcNAc)2 (S)1. G13073 + H2O <=> G13074 + Sulfate (R07808, EC 3.1.6.14). Catalysed by N-acetylglucosamine-6-sulfatase: gnsa, gnsb.
(5) (Gal)1 (GlcNAc)2 (S)1 <=> (Gal)1 (GlcNAc)1 (S)1. G13074 + H2O <=> G01391 + N-Acetyl-D-glucosamine (R07809, EC 3.2.1.52). Catalysed by hexosaminidase: hexb (125878647), hexa (125887095).
* Alternative to steps 4-5: (Gal)1 (GlcNAc)2 (S)2 <=> (Gal)1 (GlcNAc)1 (S)1. G13073 + H2O <=> G01391 + N-Acetyl-D-glucosamine 6-sulfate (R07810, EC 3.2.1.52). Catalysed by hexosaminidase: hexb, hexa.

Molybdenum cofactor biosynthesis, GTP => molybdenum cofactor (module M00880, complete in this genome)
(1) GTP <=> (8S)-3',8-Cyclo-7,8-dihydroguanosine 5'-triphosphate. GTP + S-Adenosyl-L-methionine + Reduced acceptor <=> (8S)-3',8-Cyclo-7,8-dihydroguanosine 5'-triphosphate + 5'-Deoxyadenosine + L-Methionine + Acceptor (R09394, EC 4.1.99.22). Catalysed by GTP 3',8-cyclase / cyclic pyranopterin monophosphate synthase: mocs1 (125901273).
(2) (8S)-3',8-Cyclo-7,8-dihydroguanosine 5'-triphosphate <=> Precursor Z. (8S)-3',8-Cyclo-7,8-dihydroguanosine 5'-triphosphate + H2O <=> Precursor Z + Diphosphate (R11372, EC 4.6.1.17). Catalysed by GTP 3',8-cyclase / cyclic pyranopterin monophosphate synthase: mocs1.
(3) Precursor Z <=> Molybdopterin. Precursor Z + 2 Thiocarboxy-[sulfur-carrier protein] <=> Molybdopterin + 2 Sulfur-carrier protein (R09395, EC 2.8.1.12). Catalysed by molybdopterin synthase catalytic subunit: 125906318.
(4) Molybdopterin <=> Adenylated molybdopterin. ATP + Molybdopterin <=> Diphosphate + Adenylated molybdopterin (R09726, EC 2.7.7.75). Catalysed by gephyrin: gphnb (125897166), gphna (125900942).
(5) Adenylated molybdopterin <=> Molybdoenzyme molybdenum cofactor. Adenylated molybdopterin + Molybdate <=> Molybdoenzyme molybdenum cofactor + AMP + H2O (R09735, EC 2.10.1.1). Catalysed by gephyrin: gphnb, gphna.

Guanine ribonucleotide degradation, GMP => Urate (module M00959, complete in this genome)
(1) GMP <=> Guanosine. GMP + H2O <=> Guanosine + Orthophosphate (R01227, EC 3.1.3.5). Catalysed by 5'-nucleotidase: nt5c2l1, 125880947, nt5c2b, 125886765, 125897048, 125900500, nt5c2a, nt5c1aa; 5'-nucleotidase: nt5e, 125901160, 125905187, 125905188.
(2) Guanosine <=> Guanine. Guanosine + Orthophosphate <=> Guanine + alpha-D-Ribose 1-phosphate (R02147, EC 2.4.2.1). Catalysed by purine-nucleoside phosphorylase: pnp5a, pnp4a, pnp6, pnp4b, pnp5b; purine-nucleoside/S-methyl-5'-thioadenosine phosphorylase / adenosine deaminase: lacc1.
(3) Guanine <=> Xanthine. Guanine + H2O <=> Xanthine + Ammonia (R01676, EC 3.5.4.3). Catalysed by guanine deaminase: gda (125890701).
(4) Xanthine <=> Urate. Reaction R02103 (xdh), as in step 7 of module M00958. Alternatively: Reaction R02107 (xdh), as in step 7 of module M00958.

C21-Steroid hormone biosynthesis, progesterone => cortisol/cortisone (module M00109, complete in this genome)
(1) Progesterone <=> 17alpha-Hydroxyprogesterone. Reaction R02211. No gene is listed for this step.
(2) 17alpha-Hydroxyprogesterone <=> 11-Deoxycortisol. 17alpha-Hydroxyprogesterone + [Reduced NADPH---hemoprotein reductase] + Oxygen <=> 11-Deoxycortisol + [Oxidized NADPH---hemoprotein reductase] + H2O (R03326, EC 1.14.14.16). Catalysed by steroid 21-monooxygenase: cyp21a2 (125893254).
(3) 11-Deoxycortisol <=> Cortisol. 11-Deoxycortisol + 2 Reduced ferredoxin + Oxygen + 2 H+ <=> Cortisol + 2 Oxidized ferredoxin + H2O (R02843, EC 1.14.15.4). Catalysed by steroid 11beta-monooxygenase: 125893014.
(4) Cortisol <=> Cortisone. Cortisol + NAD+ <=> Cortisone + NADH + H+ (R02834, EC 1.1.1.-). Catalysed by corticosteroid 11-beta-dehydrogenase isozyme 2: hsd11b2 (125900091). Alternatively: Cortisol + NADP+ <=> Cortisone + NADPH + H+ (R02836, EC 1.1.1.146). Catalysed by corticosteroid 11-beta-dehydrogenase isozyme 1: hsd11b1la (125896405).

Thyroid hormone biosynthesis, tyrosine => triiodothyronine/thyroxine (module M00043, complete in this genome)
(1) L-Tyrosine <=> 3-Iodo-L-tyrosine. Hydroiodic acid + 3-Iodo-L-tyrosine <=> Iodine + L-Tyrosine (R03539, EC 1.11.1.8). Catalysed by thyroid peroxidase: epx (125886852), tpo (125901384).
(2) 3-Iodo-L-tyrosine <=> 3,5-Diiodo-L-tyrosine. Hydroiodic acid + 3,5-Diiodo-L-tyrosine <=> 3-Iodo-L-tyrosine + Iodine (R03973, EC 1.11.1.8). Catalysed by thyroid peroxidase: epx, tpo.
(3) 3,5-Diiodo-L-tyrosine <=> Triiodothyronine. 3-Iodo-L-tyrosine + 3,5-Diiodo-L-tyrosine + Hydrogen peroxide <=> Triiodothyronine + Dehydroalanine + 2 H2O (R03953, EC 1.11.1.8). Catalysed by thyroid peroxidase: epx, tpo.
(4) From the product of step 2: 3,5-Diiodo-L-tyrosine <=> Thyroxine. 2 3,5-Diiodo-L-tyrosine + Hydrogen peroxide <=> Thyroxine + Dehydroalanine + 2 H2O (R03208, EC 1.11.1.8). Catalysed by thyroid peroxidase: epx, tpo.

Methionine degradation (module M00035, complete in this genome)
(1) L-Methionine <=> S-Adenosyl-L-methionine. Reaction R00177 (mat2al, 125880393, mat2ab, mat2b, mat1a, mat2aa), as in step 1 of module M00034.
(2) S-Adenosyl-L-methionine <=> S-Adenosyl-L-homocysteine. S-Adenosyl-L-methionine + DNA cytosine <=> S-Adenosyl-L-homocysteine + 5-Methylcytosine in DNA (R04858, EC 2.1.1.37). Catalysed by DNA (cytosine-5)-methyltransferase 1: dnmt1 (125879035); DNA (cytosine-5)-methyltransferase 3: 125896529, dnmt3ab (125901246).
(3) S-Adenosyl-L-homocysteine <=> L-Homocysteine. S-Adenosyl-L-homocysteine + H2O <=> Adenosine + L-Homocysteine (R00192, EC 3.13.2.1). Catalysed by adenosylhomocysteinase: ahcyl2b (125882717), 125886610, 125887344, ahcyl1 (125892105), ahcy (125897034).
(4) L-Serine + L-Homocysteine <=> L-Cystathionine. L-Serine + L-Homocysteine <=> L-Cystathionine + H2O (R01290, EC 4.2.1.22). Catalysed by cystathionine beta-synthase: 125885227.

Adenine ribonucleotide biosynthesis, IMP => ADP,ATP (module M00049, complete in this genome)
(1) IMP <=> N6-(1,2-Dicarboxyethyl)-AMP. GTP + IMP + L-Aspartate <=> GDP + Orthophosphate + N6-(1,2-Dicarboxyethyl)-AMP (R01135, EC 6.3.4.4). Catalysed by adenylosuccinate synthase: adss2l (125899019), adss1 (125900670), adss2 (125903314).
(2) N6-(1,2-Dicarboxyethyl)-AMP <=> AMP. N6-(1,2-Dicarboxyethyl)-AMP <=> Fumarate + AMP (R01083, EC 4.3.2.2). Catalysed by adenylosuccinate lyase: adsl.
(3) AMP => ADP. ATP + AMP <=> 2 ADP (R00127, EC 2.7.4.3). Catalysed by adenylate kinase: ak8 (125890881), ak4 (125895355), ak7a (125896642), ak7b (125900943), ak5 (125902712), ak2 (125905126), ak1 (125906144); adenylate kinase: ak6 (125890977); adenylate/nucleoside-diphosphate kinase: ak9. Alternatively: Nucleoside triphosphate + AMP <=> NDP + ADP (R00333, EC 2.7.4.10). Catalysed by nucleoside-triphosphate--adenylate kinase: ak3 (125878541).
(4) ADP <=> ATP. ATP + NDP <=> ADP + Nucleoside triphosphate (R00331, EC 2.7.4.6). Catalysed by nucleoside-diphosphate kinase: nme3, nme4, 125879643, 125880899, nme7, nme6; adenylate/nucleoside-diphosphate kinase: ak9.

Inositol phosphate metabolism, PI=> PIP2 => Ins(1,4,5)P3 => Ins(1,3,4,5)P4 (module M00130, complete in this genome)
(1) 1-Phosphatidyl-D-myo-inositol <=> 1-Phosphatidyl-1D-myo-inositol 4-phosphate. ATP + 1-Phosphatidyl-D-myo-inositol <=> ADP + 1-Phosphatidyl-1D-myo-inositol 4-phosphate (R03361, EC 2.7.1.67). Catalysed by phosphatidylinositol 4-kinase A: pi4kab (125889919), pi4kaa (125906044); phosphatidylinositol 4-kinase type 2: pi4k2a (125882806), pi4k2b (125885950); phosphatidylinositol 4-kinase B: pi4kb (125893826), 125904251.
(2) 1-Phosphatidyl-1D-myo-inositol 4-phosphate <=> 1-Phosphatidyl-D-myo-inositol 4,5-bisphosphate. ATP + 1-Phosphatidyl-1D-myo-inositol 4-phosphate <=> ADP + 1-Phosphatidyl-D-myo-inositol 4,5-bisphosphate (R03469, EC 2.7.1.68). Catalysed by 1-phosphatidylinositol-4-phosphate 5-kinase: pip5k1bb (125889733), 125893212, pip5k1ca (125895666), 125902616, 125904651, pip5k1ba (125906204); phosphatidylinositol-4-phosphate 5-kinase-like protein 1: 125890963, pip5kl1 (125905833).
(3) 1-Phosphatidyl-D-myo-inositol 4,5-bisphosphate <=> D-myo-Inositol 1,4,5-trisphosphate. 1-Phosphatidyl-D-myo-inositol 4,5-bisphosphate + H2O <=> D-myo-Inositol 1,4,5-trisphosphate + 1,2-Diacyl-sn-glycerol (R03435, EC 3.1.4.11). Catalysed by phosphatidylinositol phospholipase C, gamma-1: plcg1 (125891327), 125895319; phosphatidylinositol phospholipase C, delta: plcd3a (125879691), plcd3b (125880957), plcd1a (125881560), plcd4a (125884758), plcd4b (125899962), 125901708; phosphatidylinositol phospholipase C, beta: plcb3 (125883527), 125897181, plcb1l (125897182), plcb2 (125901307), 125903538; phosphatidylinositol phospholipase C, gamma-2: plcg2 (125887137); phosphatidylinositol phospholipase C, epsilon: plce1 (125881274); phosphatidylinositol phospholipase C, zeta: 125887183; phosphatidylinositol phospholipase C, eta: plch2b (125888356), plch1 (125889136), plch2a (125892066).
(4) D-myo-Inositol 1,4,5-trisphosphate <=> 1D-myo-Inositol 1,3,4,5-tetrakisphosphate. ATP + D-myo-Inositol 1,4,5-trisphosphate <=> ADP + 1D-myo-Inositol 1,3,4,5-tetrakisphosphate (R03433, EC 2.7.1.127). Catalysed by 1D-myo-inositol-triphosphate 3-kinase: itpkcb (125888581), si:ch73-22a13.3 (125894340), itpkb (125896956), itpkca (125897931), itpka (125900627).

Glycosaminoglycan biosynthesis, linkage tetrasaccharide (module M00057, complete in this genome)
(1) [Protein]-L-serine <=> (Xyl)1 (Ser)1. UDP-D-xylose + [Protein]-L-serine <=> UDP + G00154 (R05925, EC 2.4.2.26). Catalysed by protein xylosyltransferase: xylt2 (125879190), 125879665, xylt1 (125886302).
(2) (Xyl)1 (Ser)1 <=> (Gal)1 (Xyl)1 (Ser)1. UDP-D-galactose + G00154 <=> UDP + G00155 (R05926, EC 2.4.1.133). Catalysed by xylosylprotein 4-beta-galactosyltransferase: b4galt7 (125894370).
(3) (Gal)1 (Xyl)1 (Ser)1 <=> (Gal)2 (Xyl)1 (Ser)1. UDP-D-galactose + G00155 <=> UDP + G00156 (R05927, EC 2.4.1.134). Catalysed by galactosylxylosylprotein 3-beta-galactosyltransferase: b3galt6 (125886969).
(4) (Gal)2 (Xyl)1 (Ser)1 <=> (Gal)2 (GlcA)1 (Xyl)1 (Ser)1. UDP-D-glucuronate + G00156 <=> UDP + G00157 (R05928, EC 2.4.1.135). Catalysed by galactosylgalactosylxylosylprotein 3-beta-glucuronosyltransferase 3: b3gat3 (125884207).

Melatonin biosynthesis, animals, tryptophan => serotonin => melatonin (module M00037, complete in this genome)
(1) L-Tryptophan <=> 5-Hydroxy-L-tryptophan. Tetrahydrobiopterin + L-Tryptophan + Oxygen <=> 5-Hydroxy-L-tryptophan + Dihydrobiopterin + H2O (R01814, EC 1.14.16.4). Catalysed by tryptophan 5-monooxygenase: 125880460, tph1a (125886864), tph2 (125887303).
(2) 5-Hydroxy-L-tryptophan <=> Serotonin. 5-Hydroxy-L-tryptophan <=> Serotonin + CO2 (R02701, EC 4.1.1.28). Catalysed by aromatic-L-amino-acid/L-tryptophan decarboxylase: ddc (125893701).
(3) Serotonin <=> N-Acetylserotonin. Acetyl-CoA + Serotonin <=> CoA + N-Acetylserotonin (R02911, EC 2.3.1.87). Catalysed by arylalkylamine N-acetyltransferase: 125879145, aanat2 (125879210), aanat1 (125884970).
(4) N-Acetylserotonin <=> Melatonin. S-Adenosyl-L-methionine + N-Acetylserotonin <=> S-Adenosyl-L-homocysteine + Melatonin (R03130, EC 2.1.1.4). Catalysed by acetylserotonin O-methyltransferase: asmt (125899464), asmt2 (125900651).

Catecholamine biosynthesis, tyrosine => dopamine => noradrenaline => adrenaline (module M00042, complete in this genome)
(1) L-Tyrosine <=> 3,4-Dihydroxy-L-phenylalanine. Tetrahydrobiopterin + L-Tyrosine + Oxygen <=> 3,4-Dihydroxy-L-phenylalanine + Dihydrobiopterin + H2O (R01815, EC 1.14.16.2). Catalysed by tyrosine 3-monooxygenase: th2 (125882935), th (125888114).
(2) 3,4-Dihydroxy-L-phenylalanine <=> Dopamine. 3,4-Dihydroxy-L-phenylalanine <=> Dopamine + CO2 (R02080, EC 4.1.1.28). Catalysed by aromatic-L-amino-acid/L-tryptophan decarboxylase: ddc.
(3) Dopamine <=> L-Noradrenaline. Dopamine + 2 Ascorbate + Oxygen <=> L-Noradrenaline + 2 Monodehydroascorbate + H2O (R02535, EC 1.14.17.1). Catalysed by dopamine beta-monooxygenase: dbh (125905776).
(4) L-Noradrenaline <=> L-Adrenaline. S-Adenosyl-L-methionine + L-Noradrenaline <=> S-Adenosyl-L-homocysteine + L-Adrenaline (R02533, EC 2.1.1.28). Catalysed by phenylethanolamine N-methyltransferase: 125880726.

Histidine degradation, histidine => N-formiminoglutamate => glutamate (module M00045, complete in this genome)
(1) L-Histidine <=> Urocanate. L-Histidine <=> Urocanate + Ammonia (R01168, EC 4.3.1.3). Catalysed by histidine ammonia-lyase: hal (125886880).
(2) Urocanate <=> 4-Imidazolone-5-propanoate. 4-Imidazolone-5-propanoate <=> Urocanate + H2O (R02914, EC 4.2.1.49). Catalysed by urocanate hydratase: uroc1 (125893270).
(3) 4-Imidazolone-5-propanoate <=> N-Formimino-L-glutamate. 4-Imidazolone-5-propanoate + H2O <=> N-Formimino-L-glutamate (R02288, EC 3.5.2.7). Catalysed by imidazolonepropionase: amdhd1 (125882906).
(4) N-Formimino-L-glutamate <=> N-Formyl-L-glutamate. Reaction R02286. No gene is listed for this step.
(5) N-Formyl-L-glutamate <=> L-Glutamate. Reaction R00525. No gene is listed for this step.
* Alternative to steps 4-5: N-Formimino-L-glutamate <=> L-Glutamate. 5-Formiminotetrahydrofolate + L-Glutamate <=> Tetrahydrofolate + N-Formimino-L-glutamate (R02287, EC 2.1.2.5). Catalysed by glutamate formiminotransferase / formiminotetrahydrofolate cyclodeaminase: ftcd (125885036).

Glycine cleavage system (module M00621, complete in this genome)
(1) Glycine + Lipoylprotein <=> [Protein]-S8-aminomethyldihydrolipoyllysine + CO2 (R03425, EC 1.4.4.2). Catalysed by glycine cleavage system P protein (glycine dehydrogenase): gldc (125890031).
(2) [Protein]-S8-aminomethyldihydrolipoyllysine + Tetrahydrofolate <=> Dihydrolipoylprotein + 5,10-Methylenetetrahydrofolate + Ammonia (R04125, EC 2.1.2.10). Catalysed by glycine cleavage system T protein (aminomethyltransferase): amt (125891127).
(3) Dihydrolipoylprotein <=> Lipoylprotein. Dihydrolipoylprotein + NAD+ <=> Lipoylprotein + NADH + H+ (R03815, EC 1.8.1.4). Catalysed by dihydrolipoyl dehydrogenase: dldh.
(4) From the substrate of step 2: Glycine + Tetrahydrofolate <=> Ammonia + 5,10-Methylenetetrahydrofolate. Glycine + Tetrahydrofolate + NAD+ <=> 5,10-Methylenetetrahydrofolate + Ammonia + CO2 + NADH + H+ (R01221, EC 1.4.1.27). Catalysed by glycine cleavage system P protein (glycine dehydrogenase): gldc; dihydrolipoyl dehydrogenase: dldh; glycine cleavage system T protein (aminomethyltransferase): amt; glycine cleavage system H protein: 125887224, gcshb (125902878).

Galactose degradation, Leloir pathway, galactose => alpha-D-glucose-1P (module M00632, complete in this genome)
(1) D-Galactose <=> alpha-D-Galactose (R10619, EC 5.1.3.3). Catalysed by aldose 1-epimerase: galm (125903994).
(2) alpha-D-Galactose <=> alpha-D-Galactose 1-phosphate. ATP + alpha-D-Galactose <=> ADP + alpha-D-Galactose 1-phosphate (R01092, EC 2.7.1.6). Catalysed by galactokinase: galk1 (125880526).
(3) alpha-D-Galactose 1-phosphate + UDP-glucose <=> UDP-alpha-D-galactose + D-Glucose 1-phosphate. UDP-glucose + alpha-D-Galactose 1-phosphate <=> D-Glucose 1-phosphate + UDP-alpha-D-galactose (R00955, EC 2.7.7.12). Catalysed by UDPglucose--hexose-1-phosphate uridylyltransferase: galt (125905584).
(4) UDP-alpha-D-galactose <=> UDP-glucose. UDP-glucose <=> UDP-alpha-D-galactose (R00291, EC 5.1.3.2). Catalysed by UDP-glucose 4-epimerase: gale (125901375).

Sulfoglycolipids biosynthesis, ceramide/1-alkyl-2-acylglycerol => sulfatide/seminolipid (module M00067, complete in this genome)
(1) N-Acylsphingosine <=> Galactosylceramide. UDP-alpha-D-galactose + N-Acylsphingosine <=> UDP + Galactosylceramide (R01500, EC 2.4.1.47). Catalysed by ceramide galactosyltransferase: ugt8 (125886638).
(2) Galactosylceramide <=> Sulfatide. 3'-Phosphoadenylyl sulfate + Galactosylceramide <=> Adenosine 3',5'-bisphosphate + Sulfatide (R04017, EC 2.8.2.11). Catalysed by galactosylceramide sulfotransferase: 125885915, gal3st1a (125890922), gal3st1b (125906025).
(3) New starting compound: 1-Alkyl-2-acylglycerol <=> Galactosyl-1-alkyl-2-acylglycerol. 1-Alkyl-2-acylglycerol + UDP-alpha-D-galactose <=> Galactosyl-1-alkyl-2-acylglycerol + UDP (R10804, EC 2.4.1.47). Catalysed by ceramide galactosyltransferase: ugt8.
(4) Galactosyl-1-alkyl-2-acylglycerol <=> Seminolipid. 3'-Phosphoadenylyl sulfate + Galactosyl-1-alkyl-2-acylglycerol <=> Adenosine 3',5'-bisphosphate + Seminolipid (R10805, EC 2.8.2.11). Catalysed by galactosylceramide sulfotransferase: 125885915, gal3st1a, gal3st1b.

Dermatan sulfate degradation (module M00076, complete in this genome)
(1) Dermatan sulfate <=> (GalNAc)2 (GlcA)1 (LIdoA)1 (S)3. Reaction R07820. No gene is listed for this step.
(2) (GalNAc)2 (GlcA)1 (LIdoA)1 (S)3 <=> (GalNAc)2 (GlcA)1 (LIdoA)1 (S)2. G13041 + H2O <=> G13042 + Sulfate (R07821, EC 3.1.6.13). Catalysed by iduronate 2-sulfatase: ids.
(3) (GalNAc)2 (GlcA)1 (LIdoA)1 (S)2 <=> (GalNAc)2 (GlcA)1 (S)2. G13042 + H2O <=> G12336 + L-Iduronic acid (R07822, EC 3.2.1.76). Catalysed by L-iduronidase: idua.
(4) (GalNAc)2 (GlcA)1 (S)2 <=> (GalNAc)2 (GlcA)1 (S)1. G12336 + H2O <=> G13043 + Sulfate (R07823, EC 3.1.6.12). Catalysed by arylsulfatase B: 125905687.
(5) (GalNAc)2 (GlcA)1 (S)1 <=> DWA-2. G13043 + H2O <=> DWA-2 + N-Acetylgalactosamine (R07824, EC 3.2.1.35). Catalysed by hyaluronoglucosaminidase: 125882804, hyal4 (125887424), 125887426, 125887427, hyal6 (125887859), hyal2a (125890787), hyal1 (125890795), si:dkey-72l14.3 (125891121), hyal3 (125891126), hyal2b (125893631).

Fatty acid biosynthesis, initiation (module M00082, complete in this genome)
(1) Acetyl-CoA <=> Malonyl-CoA. ATP + Acetyl-CoA + HCO3- <=> ADP + Orthophosphate + Malonyl-CoA (R00742, EC 6.4.1.2). Catalysed by acetyl-CoA carboxylase / biotin carboxylase 2: acacb (125889833); acetyl-CoA carboxylase / biotin carboxylase 1: acaca (125897833).
(2) Malonyl-CoA <=> Malonyl-[acyl-carrier protein]. Malonyl-CoA + Acyl-carrier protein <=> CoA + Malonyl-[acyl-carrier protein] (R01626, EC 2.3.1.39, 2.3.1.85). Catalysed by [acyl-carrier-protein] S-malonyltransferase: mcat (125882705); fatty acid synthase, animal type: fasn.
(3) From the substrate of step 1: Acetyl-CoA <=> Acetyl-[acyl-carrier protein]. Acetyl-CoA + Acyl-carrier protein <=> CoA + Acetyl-[acyl-carrier protein] (R01624, EC 2.3.1.85). Catalysed by fatty acid synthase, animal type: fasn.
(4) Acetyl-[acyl-carrier protein] + Malonyl-[acyl-carrier protein] <=> Acetoacetyl-[acp]. Reaction R04355 (fasn, oxsm), as in step 1 of module M00083.

Triacylglycerol biosynthesis (module M00089, complete in this genome)
(1) sn-Glycerol 3-phosphate <=> 1-Acyl-sn-glycerol 3-phosphate. sn-Glycerol 3-phosphate + Acyl-CoA <=> 1-Acyl-sn-glycerol 3-phosphate + CoA (R00851, EC 2.3.1.15). Catalysed by glycerol-3-phosphate O-acyltransferase 1/2: gpam (125880750), gpat2 (125889980); glycerol-3-phosphate O-acyltransferase 3/4: 125890370, agpat9l (125890540), gpat3 (125906242), 125906269.
(2) 1-Acyl-sn-glycerol 3-phosphate <=> Phosphatidate. Phosphatidate + CoA <=> 1-Acyl-sn-glycerol 3-phosphate + Acyl-CoA (R02241, EC 2.3.1.51). Catalysed by lysophosphatidate acyltransferase: agpat2 (125878653); lysocardiolipin and lysophospholipid acyltransferase: lclat1 (125901105); lysophospholipid acyltransferase 1/2: mboat1 (125893512), mboat2b (125897461), mboat2a (125901136); lysophosphatidic acid acyltransferase / lysophosphatidylinositol acyltransferase: agpat3 (125899650), agpat4 (125903645); lysophosphatidiate acyltransferase: agpat5 (125903704).
(3) Phosphatidate <=> 1,2-Diacyl-sn-glycerol. Phosphatidate + H2O <=> 1,2-Diacyl-sn-glycerol + Orthophosphate (R02239, EC 3.1.3.4). Catalysed by phospholipid phosphatase: plpp1a (125878549), ppap2d (125879784), 125886319, 125890989, plpp3 (125895952), plpp2b (125896279), plpp2a (125901148), 125901596; phosphatidate phosphatase LPIN: 125882044, 125896845, 125901067, lpin1a (125901926), lpin2 (125902675).
(4) 1,2-Diacyl-sn-glycerol <=> Triacylglycerol. Triacylglycerol + CoA <=> 1,2-Diacyl-sn-glycerol + Acyl-CoA (R02251, EC 2.3.1.20). Catalysed by diacylglycerol O-acyltransferase 1: 125887813, dgat1b (125893571), dgat1a (125904804); diacylglycerol O-acyltransferase 2: mogat3b (125898139), dgat2 (125899027).

UDP-GlcNAc biosynthesis, eukaryotes, Fru-6P => UDP-GlcNAc (module M00892, complete in this genome)
(1) D-Fructose 6-phosphate <=> D-Glucosamine 6-phosphate. L-Glutamine + D-Fructose 6-phosphate <=> L-Glutamate + D-Glucosamine 6-phosphate (R00768, EC 2.6.1.16). Catalysed by glutamine---fructose-6-phosphate transaminase (isomerizing): gfpt1 (125890365), gfpt2 (125894555).
(2) D-Glucosamine 6-phosphate <=> N-Acetyl-D-glucosamine 6-phosphate. Acetyl-CoA + D-Glucosamine 6-phosphate <=> CoA + N-Acetyl-D-glucosamine 6-phosphate (R02058, EC 2.3.1.4). Catalysed by glucosamine-phosphate N-acetyltransferase: gnpnat1 (125879077).
(3) N-Acetyl-D-glucosamine 6-phosphate <=> N-Acetyl-alpha-D-glucosamine 1-phosphate (R08193, EC 5.4.2.3). Catalysed by phosphoacetylglucosamine mutase: pgm3 (125897339).
(4) N-Acetyl-alpha-D-glucosamine 1-phosphate <=> UDP-N-acetyl-alpha-D-glucosamine. UTP + N-Acetyl-alpha-D-glucosamine 1-phosphate <=> Diphosphate + UDP-N-acetyl-alpha-D-glucosamine (R00416, EC 2.7.7.23). Catalysed by UDP-N-acetylglucosamine/UDP-N-acetylgalactosamine diphosphorylase: uap1 (125895992), uap1l1 (125905824).

Proline metabolism (module M00972, complete in this genome)
(1) L-Ornithine <=> L-Glutamate 5-semialdehyde. L-Ornithine + 2-Oxoglutarate <=> L-Glutamate 5-semialdehyde + L-Glutamate (R00667, EC 2.6.1.13). Catalysed by ornithine--oxo-acid transaminase: oat (125881121).
(2) L-Glutamate 5-semialdehyde <=> (S)-1-Pyrroline-5-carboxylate. L-Glutamate 5-semialdehyde <=> (S)-1-Pyrroline-5-carboxylate + H2O (R03314). Non-enzymatic.
(3) (S)-1-Pyrroline-5-carboxylate <=> L-Proline. L-Proline + NAD+ <=> (S)-1-Pyrroline-5-carboxylate + NADH + H+ (R01248, EC 1.5.1.2). Catalysed by pyrroline-5-carboxylate reductase: pycr1a (125879180), pycr1b (125886101), pycr3 (125895523). Alternatively: L-Proline + NADP+ <=> (S)-1-Pyrroline-5-carboxylate + NADPH + H+ (R01251, EC 1.5.1.2). Catalysed by pyrroline-5-carboxylate reductase: pycr1a, pycr1b, pycr3.
(4) L-Proline <=> (S)-1-Pyrroline-5-carboxylate. L-Proline + Quinone <=> (S)-1-Pyrroline-5-carboxylate + Hydroquinone (R01253, EC 1.5.5.2). Catalysed by proline dehydrogenase: prodhb (125890081), prodha (125905986).

GPI-anchor remodeling (module M00983, complete in this genome)
(1) C22970 <=> C22971. C22970 + H2O <=> C22971 + Hexadecanoic acid (R13398, EC 3.-.-.-). Catalysed by GPI inositol-deacylase: pgap1 (125899272).
(2) C22971 <=> C22963. C22971 + H2O <=> C22963 + Ethanolamine phosphate (R13399, EC 3.1.-.-). Catalysed by ethanolamine phosphate phosphodiesterase: mppe1 (125902451).
(3) C22963 <=> C22964. C22963 + H2O <=> C22964 + Unsaturated fatty acid (R13394, EC 3.1.1.-). Catalysed by post-GPI attachment to proteins factor 3: pgap3 (125880366).
(4) C22964 <=> C22965. C22964 + Stearoyl-CoA <=> C22965 + CoA (R13396, EC 2.3.1.-). Catalysed by post-GPI attachment to proteins factor 2: 125888880, pgap2 (125897777).

C19-Steroid hormone biosynthesis, pregnenolone => testosterone => dihydrotestosterone (module M00976, complete in this genome)
(1) Pregnenolone <=> 17alpha-Hydroxypregnenolone. Reaction R03783. No gene is listed for this step.
(2) 17alpha-Hydroxypregnenolone <=> Dehydroepiandrosterone. Reaction R08517. No gene is listed for this step.
(3) Dehydroepiandrosterone <=> Androstenedione. Dehydroepiandrosterone + NAD+ <=> Androstenedione + NADH + H+ (R01837, EC 1.1.1.145, 5.3.3.1). Catalysed by 3beta-hydroxy-Delta5-steroid dehydrogenase / steroid Delta-isomerase: hsd3b1.
(4) Androstenedione <=> Testosterone. Testosterone + NAD+ <=> Androstenedione + NADH + H+ (R01836, EC 1.1.1.239). Catalysed by 17beta-estradiol 17-dehydrogenase / 3alpha(17beta)-hydroxysteroid dehydrogenase (NAD+): hsd17b2 (125887122); 17beta-estradiol 17-dehydrogenase / 3alpha(17beta)-hydroxysteroid dehydrogenase (NAD+) / 3-oxoacyl-[acyl-carrier protein] reductase alpha subunit: hsd17b8 (125905292). Alternatively: Testosterone + NADP+ <=> Androstenedione + NADPH + H+ (R01838, EC 1.1.1.64). Catalysed by testosterone 17beta-dehydrogenase (NADP+): hsd17b3 (125889994).
